Terpenoid backbone biosynthesis in Prevotella bivia (metagenomic species pangenome msp_1404)
Subsystem of Gut microbiome atlas model msp_1404, a genome-scale metabolic model of Prevotella bivia (metagenomic species pangenome msp_1404). It holds 16 reactions.
The model file names no subsystems; reactions are grouped by the subsystem or pathway that their identifiers have in BiGG, VMH, KEGG or MetaCyc, so a group may be only a fragment of its pathway.

reaction | equation | compartment | EC | gene rule | PMID
rxn01500: (R)-Mevalonate:NAD+ oxidoreductase (CoA-acetylating) | 2 NAD + CoA + Mevalonic acid ⇌ 2 NADH + 2 H+ + HMG-CoA | cytosol | 1.1.1.88 | - | -
rxn02322: ATP:(R)-5-phosphomevalonate phosphotransferase | ATP + 5-phosphomevalonate ⇌ ADP + 5-diphosphomevalonate | cytosol | 2.7.4.2 | - | -
rxn00829: ATP:(R)-5-diphosphomevalonate carboxy-lyase (dehydrating) | ATP + 5-diphosphomevalonate → ADP + Phosphate + CO2 + Isopentenyldiphosphate | cytosol | 4.1.1.33 | - | -
rxn00830: Isopentenyl-diphosphate delta3-delta2-isomerase | Isopentenyldiphosphate ⇌ DMAPP | cytosol | 5.3.3.2 | - | -
rxn01213: Dimethylallyl-diphosphate:isopentenyl-diphosphate | Isopentenyldiphosphate + DMAPP → PPi + Geranyldiphosphate | cytosol | 2.5.1.1, 2.5.1.10, 2.5.1.29 | - | -
rxn01466: Geranyl-diphosphate:isopentenyl-diphosphate geranyltrans-transferase | Isopentenyldiphosphate + Geranyldiphosphate → PPi + Farnesyldiphosphate | cytosol | 2.5.1.1, 2.5.1.10, 2.5.1.29 | - | -
rxn01486: trans,trans-Farnesyl-diphosphate:isopentenyl-diphosphate | Isopentenyldiphosphate + Farnesyldiphosphate → PPi + Geranylgeranyl diphosphate | cytosol | 2.5.1.29 | - | -
rxn13477: Hexaprenyl-pyrophosphate-synthase | 3 Isopentenyldiphosphate + Farnesyldiphosphate → 3 PPi + all-trans-Hexaprenyl diphosphate | cytosol | 2.5.1.83 | - | -
rxn04308: di-trans,poly-cis-Decaprenyl-diphosphate:isopentenyl-diphosphate | 7 Isopentenyldiphosphate + trans,trans,cis-Geranylgeranyl diphosphate → 7 PPi + Bactoprenyl diphosphate | cytosol | 2.5.1.31 | - | -
rxn02337: 2-trans,6-trans-farnesol:NADP+ 1-oxidoreductase | NADPH + H+ + 2-trans,6-trans-Farnesal → NADP + 2-trans,6-trans-Farnesol | cytosol | 1.1.1.216 | - | -
rxn03907: CTP: 2-C-Methyl-D-erythritol 4-phosphate cytidylyltransferase | CTP + 2-C-methyl-D-erythritol4-phosphate ⇌ PPi + 4--cytidine5-diphospho-2-C-methyl-D-erythritol | cytosol | 2.7.7.60 | - | -
rxn03908: ATP: 4-(Cytidine 5'-diphospho)-2-C-methyl-D-erythritol | ATP + 4--cytidine5-diphospho-2-C-methyl-D-erythritol ⇌ ADP + 2-phospho-4--cytidine5-diphospho-2-C-methyl-D-erythritol | cytosol | 2.7.1.148 | - | -
rxn03958: 1-Deoxy-D-xylulose-5-phosphate isomeroreductase | NADP + 2-C-methyl-D-erythritol4-phosphate ⇌ NADPH + H+ + 1-deoxy-D-xylulose5-phosphate | cytosol | 1.1.1.267 | - | -
rxn14070: (E)-4-hydroxy-3-methylbut-2-en-1-yl-diphosphate:oxidized ferredoxinoxidoreductase (hydrating) | 2-C-methyl-D-erythritol2-4-cyclodiphosphate + 2 Reducedferredoxin ⇌ H2O + 1-Hydroxy-2-methyl-2-butenyl 4-diphosphate + 2 Oxidizedferredoxin | cytosol | 1.17.7.1 | - | -
rxn04113: isopentenyl-diphosphate:NAD(P)+ oxidoreductase | NADPH + H+ + 1-Hydroxy-2-methyl-2-butenyl 4-diphosphate → H2O + NADP + Isopentenyldiphosphate | cytosol | 1.17.1.2 | - | -
rxn08352: 1-hydroxy-2-methyl-2-(E)-butenyl 4-diphosphate reductase (dmpp) | NADH + H+ + 1-Hydroxy-2-methyl-2-butenyl 4-diphosphate → H2O + NAD + DMAPP | cytosol | 1.17.1.2 | - | -